One subsystem of reduced_model_S42 (LewisLabUCSD/iCHO3K), a genome-scale metabolic model of an organism or community that the file does not name: 49 reactions and 12 genes.

reaction | equation | compartment | EC | gene rule | PMID
Formiminotetrahydrofolate Cyclodeaminase (Ec 4.3.1.4) | 2 H+ + 5-formiminotetrahydrofolate ⇌ ammonium + 5,10-methenyltetrahydrofolate | cytosol | 4.3.1.4 | Ftcd | -
methenyltetrahydrofolate cyclohydrolase | h2o + 5,10-methenyltetrahydrofolate ⇌ H+ + 10-formyltetrahydrofolate | cytosol | 1.5.1.15, 3.5.4.9 | Mthfd1 | -
folylpolyglutamate synthetase (10fthf) | 4 atp c10h12n5o13p3 + 4 l-glutamate(1-) + 10-formyltetrahydrofolate → 4 H+ + 4 phosphate + 4 adp c10h12n5o10p2 + 10-formyltetrahydrofolate-[glu](5) | cytosol | - | Fpgs | -
folylpolyglutamate synthetase (10fthf) | atp c10h12n5o13p3 + l-glutamate(1-) + 10-formyltetrahydrofolate-[glu](5) → H+ + phosphate + adp c10h12n5o10p2 + 10-formyltetrahydrofolate-[glu](6) | cytosol | - | Fpgs | -
folylpolyglutamate synthetase (10fthf) | atp c10h12n5o13p3 + l-glutamate(1-) + 10-formyltetrahydrofolate-[glu](6) → H+ + phosphate + adp c10h12n5o10p2 + 10-formyltetrahydrofolate-[glu](7) | cytosol | - | Fpgs | -
methylenetetrahydrofolate dehydrogenase (NADP) | NADP+ + 5,10-methylenetetrahydrofolate ⇌ NADPH + 5,10-methenyltetrahydrofolate | cytosol | 1.5.1.5 | Mthfd1 | -
methylenetetrahydrofolate dehydrogenase (NAD) | NAD+ + 5,10-methylenetetrahydrofolate ⇌ NADH + 5,10-methenyltetrahydrofolate | cytosol | 1.5.1.15 | Mthfd2 or Mthfd1l or LOC100760811 | -
5-formethyltetrahydrofolate cyclo-ligase | atp c10h12n5o13p3 + 5-formyltetrahydrofolate → phosphate + adp c10h12n5o10p2 + 5,10-methenyltetrahydrofolate | cytosol | 6.3.3.2 | Mthfs | -
Gamma-glutamyl hydrolase (10FTHF7GLU), extracellular | h2o + 10-formyltetrahydrofolate-[glu](7) → l-glutamate(1-) + 10-formyltetrahydrofolate-[glu](6) | extracellular space | - | Ggh | -
Gamma-glutamyl hydrolase (10FTHF6GLU), extracellular | h2o + 10-formyltetrahydrofolate-[glu](6) → l-glutamate(1-) + 10-formyltetrahydrofolate-[glu](5) | extracellular space | - | Ggh | -
Gamma-glutamyl hydrolase (10FTHF5GLU), extracellular | 4 h2o + 10-formyltetrahydrofolate-[glu](5) → 4 l-glutamate(1-) + 10-formyltetrahydrofolate | extracellular space | - | Ggh | -
Gamma-glutamyl hydrolase (10FTHF7GLU), lysosomal | h2o + 10-formyltetrahydrofolate-[glu](7) → l-glutamate(1-) + 10-formyltetrahydrofolate-[glu](6) | lysosome | - | Ggh | -
Gamma-glutamyl hydrolase (10FTHF6GLU), lysosomal | h2o + 10-formyltetrahydrofolate-[glu](6) → l-glutamate(1-) + 10-formyltetrahydrofolate-[glu](5) | lysosome | - | Ggh | -
Gamma-glutamyl hydrolase (10FTHF5GLU), lysosomal | 4 h2o + 10-formyltetrahydrofolate-[glu](5) → 4 l-glutamate(1-) + 10-formyltetrahydrofolate | lysosome | - | Ggh | -
Gamma-glutamyl hydrolase (7DHF), extracellular | h2o + heptaglutamyl folate (dhf) → l-glutamate(1-) + haxglutamyl folate (dhf) | extracellular space | - | Ggh | -
Gamma-glutamyl hydrolase (6DHF), extracellular | h2o + haxglutamyl folate (dhf) → l-glutamate(1-) + pentaglutamyl folate (dhf) | extracellular space | - | Ggh | -
Gamma-glutamyl hydrolase (5DHF), extracellular | 4 h2o + pentaglutamyl folate (dhf) → 4 l-glutamate(1-) + 7,8-dihydrofolate | extracellular space | - | Ggh | -
Gamma-glutamyl hydrolase (7DHF), lysosomal | h2o + heptaglutamyl folate (dhf) → l-glutamate(1-) + haxglutamyl folate (dhf) | lysosome | - | Ggh | -
Gamma-glutamyl hydrolase (6DHF), lysosomal | h2o + haxglutamyl folate (dhf) → l-glutamate(1-) + pentaglutamyl folate (dhf) | lysosome | - | Ggh | -
Gamma-glutamyl hydrolase (5DHF), lysosomal | 4 h2o + pentaglutamyl folate (dhf) → 4 l-glutamate(1-) + 7,8-dihydrofolate | lysosome | - | Ggh | -
Gamma-glutamyl hydrolase (7THF), extracellular | h2o + heptaglutamyl folate (thf) → l-glutamate(1-) + hexaglutamyl folate (thf) | extracellular space | - | Ggh | -
Gamma-glutamyl hydrolase (6THF), extracellular | h2o + hexaglutamyl folate (thf) → l-glutamate(1-) + pentaglutamyl folate (thf) | extracellular space | - | Ggh | -
Gamma-glutamyl hydrolase (5THF), extracellular | 4 h2o + pentaglutamyl folate (thf) → 4 l-glutamate(1-) + 5,6,7,8-tetrahydrofolate | extracellular space | - | Ggh | -
Gamma-glutamyl hydrolase (7THF), lysosomal | h2o + heptaglutamyl folate (thf) → l-glutamate(1-) + hexaglutamyl folate (thf) | lysosome | - | Ggh | -
Gamma-glutamyl hydrolase (6THF), lysosomal | h2o + hexaglutamyl folate (thf) → l-glutamate(1-) + pentaglutamyl folate (thf) | lysosome | - | Ggh | -
Gamma-glutamyl hydrolase (5THF), lysosomal | 4 h2o + pentaglutamyl folate (thf) → 4 l-glutamate(1-) + 5,6,7,8-tetrahydrofolate | lysosome | - | Ggh | -
methylenetetrahydrofolate dehydrogenase (NAD), mitochondrial | NAD+ + 5,10-methylenetetrahydrofolate ⇌ NADH + 5,10-methenyltetrahydrofolate | mitochondrion | 1.5.1.15 | Mthfd2 or LOC100760811 | -
methenyltetrahydrifikate cyclohydrolase, mitochondrial | h2o + 5,10-methenyltetrahydrofolate ⇌ H+ + 10-formyltetrahydrofolate | mitochondrion | 1.5.1.15, 3.5.4.9 | Mthfd2 or Mthfd1l or LOC100760811 | -
formyltetrahydrofolate dehydrogenase, mitochondrial | h2o + NADP+ + 10-formyltetrahydrofolate → H+ + co2 + NADPH + 5,6,7,8-tetrahydrofolate | mitochondrion | - | Aldh1l2 | -
dihydrofolate reductase, mitochondrial | H+ + NADPH + 7,8-dihydrofolate ⇌ NADP+ + 5,6,7,8-tetrahydrofolate | mitochondrion | - | Dhfr | -
dihydrofolate reductase, NAD | H+ + NADH + 7,8-dihydrofolate ⇌ NAD+ + 5,6,7,8-tetrahydrofolate | mitochondrion | - | Dhfr | -
formate-tetrahydrofolate ligase, mitochondrial | atp c10h12n5o13p3 + 5,6,7,8-tetrahydrofolate + formate → adp c10h12n5o10p2 + phosphate + 10-formyltetrahydrofolate | mitochondrion | - | Mthfd1l | -
methylenetetrahydrofolate dehydrogenase (NADP), mitochondrial | NADP+ + 5,10-methylenetetrahydrofolate ⇌ NADPH + 5,10-methenyltetrahydrofolate | mitochondrion | 1.5.1.5 | Mthfd2 or Mthfd1l or LOC100760811 | -
S-Aminomethyldihydrolipoylprotein:(6S)-tetrahydrofolate aminomethyltransferase (ammonia-forming) One carbon pool by folate EC:2.1.2.10 | h2o + 5,10-methenyltetrahydrofolate → H+ + 5-formyltetrahydrofolate | mitochondrion | - | Amt | -
5-Formyltetrahydrofolate cyclo-ligase (ADP-forming) One carbon pool by folate EC:6.3.3.2 | atp c10h12n5o13p3 + 5-formyltetrahydrofolate → adp c10h12n5o10p2 + phosphate + 5,10-methenyltetrahydrofolate | mitochondrion | - | Mthfs | -
Dihydrofolate:NADP+ oxidoreductase One carbon pool by folate / Folate biosynthesis EC:1.5.1.3 | NADPH + folate → NADP+ + 7,8-dihydrofolate | mitochondrion | 1.5.1.3 | Dhfr | -
dihydrofolate reductase | H+ + NADPH + 7,8-dihydrofolate ⇌ NADP+ + 5,6,7,8-tetrahydrofolate | cytosol | 1.5.1.3 | Dhfr | -
folylpolyglutamate synthetase | 4 atp c10h12n5o13p3 + 4 l-glutamate(1-) + 5,6,7,8-tetrahydrofolate → 4 H+ + 4 phosphate + 4 adp c10h12n5o10p2 + pentaglutamyl folate (thf) | cytosol | - | Fpgs | -
folylpolyglutamate synthetase | atp c10h12n5o13p3 + l-glutamate(1-) + pentaglutamyl folate (thf) → H+ + phosphate + adp c10h12n5o10p2 + hexaglutamyl folate (thf) | cytosol | - | Fpgs | -
folylpolyglutamate synthetase | atp c10h12n5o13p3 + l-glutamate(1-) + hexaglutamyl folate (thf) → H+ + phosphate + adp c10h12n5o10p2 + heptaglutamyl folate (thf) | cytosol | - | Fpgs | -
Formate-tetrahydrofolate ligase | atp c10h12n5o13p3 + formate + 5,6,7,8-tetrahydrofolate → phosphate + adp c10h12n5o10p2 + 10-formyltetrahydrofolate | cytosol | - | Mthfd1 | -
5,6,7,8-Tetrahydrofolate:NAD+ oxidoreductase One carbon pool by folate EC:1.5.1.3 | H+ + NADH + 7,8-dihydrofolate → NAD+ + 5,6,7,8-tetrahydrofolate | cytosol | 1.5.1.3 | Dhfr | -
folate reductase | NADPH + folate → NADP+ + 7,8-dihydrofolate | cytosol | 1.5.1.3 | Dhfr | -
folylpolyglutamate synthetase (DHF) | 4 atp c10h12n5o13p3 + 4 l-glutamate(1-) + 7,8-dihydrofolate → 4 H+ + 4 phosphate + 4 adp c10h12n5o10p2 + pentaglutamyl folate (dhf) | cytosol | - | Fpgs | -
folylpolyglutamate synthetase (DHF) | atp c10h12n5o13p3 + l-glutamate(1-) + pentaglutamyl folate (dhf) → H+ + phosphate + adp c10h12n5o10p2 + haxglutamyl folate (dhf) | cytosol | - | Fpgs | -
folylpolyglutamate synthetase (DHF) | atp c10h12n5o13p3 + l-glutamate(1-) + haxglutamyl folate (dhf) → H+ + phosphate + adp c10h12n5o10p2 + heptaglutamyl folate (dhf) | cytosol | - | Fpgs | -
Dihydrofolate:NAD+ oxidoreductase Folate biosynthesis EC:1.5.1.3 | NAD+ + 7,8-dihydrofolate ⇌ NADH + folate | cytosol | 1.5.1.3 | Dhfr | -
5,10-methylenetetrahydrofolatereductase (NADPH) | 2 H+ + NADPH + 5,10-methylenetetrahydrofolate → NADP+ + 5-methyltetrahydrofolate | cytosol | 1.5.1.20 | Mthfr | -
5-methyltetrahydrofolate:NAD+ oxidoreductase One carbon pool by folate / Methane metabolism EC:1.5.1.20 | NAD+ + 5-methyltetrahydrofolate ⇌ 2 H+ + NADH + 5,10-methylenetetrahydrofolate | cytosol | - | Mthfr | -

Genes: Ftcd, Dhfr, Aldh1l2, Fpgs, Mthfs, Mthfd1, Mthfd1l, Ggh, Mthfd2, LOC100760811, Mthfr, Amt

Subsystem: FOLATE METABOLISM